Starch and sucrose metabolism in Staphylococcus epidermidis
Subsystem of 1282.4634 (emmamglass/PATHGENN), a genome-scale metabolic model of Staphylococcus epidermidis. It holds 10 reactions and 11 genes.
The model file names no subsystems; reactions are grouped by the subsystem or pathway that their identifiers have in BiGG, VMH, KEGG or MetaCyc, so a group may be only a fragment of its pathway.
Identifiers like ser:SERP1495 are KEGG genes, often of other species, which seem to stand in for this genome's matching genes.

reaction | equation | compartment | EC | gene rule | PMID
rxn28256_c: R06088 | Sucrose + H2O <-> ALPHA-D-GLUCOSE + FRUCTOSE | cytosol | 3.2.1.20, 3.2.1.26, 3.2.1.48 | ser:SERP1495 or ser:SERP1070 or dco:SAMEA4475696_1400 | -
rxn32595_c: maltose glucohydrolase | H2O + Maltose <-> 2 ALPHA-D-GLUCOSE | cytosol | 3.2.1.20 | ser:SERP1070 or dco:SAMEA4475696_1400 | -
rxn38344_c: Hexokinase | ATP + FRUCTOSE <-> ADP + H+ + 6-O-phosphonato-beta-D-fructofuranose | cytosol | 2.7.1.1, 2.7.1.4 | seps:DP17_582 | -
rxn15604_c: R06212 | Sucrose + Protein N-pros-phosphohistidine <-> 6-Phosphosucrose + Protein histidine | cytosol | 2.7.1.69 | ser:SERP1900 or ser:SERP1968 | -
rxn30018_c: Beta-Fructofuranosidase | 6-Phosphosucrose + H2O <-> D-Fructose + D-glucose-6-phosphate | cytosol | 3.2.1.26 | ser:SERP1495 | -
rxn11965_c: rxn11965 | TRHL + Protein N-pros-phosphohistidine <-> Trehalose 6-phosphate + Protein histidine | cytosol | 2.7.1.69 | ser:SERP0998 | -
rxn15449_c: Protein-N(pai)-phosphohistidine:sugar N(pai)-phosphotransferase | Maltose + Protein N-pros-phosphohistidine <-> maltose-6-phosphate + Protein histidine | cytosol | 2.7.1.69 | ser:SERP0998 or ser:SERP1909 | -
rxn06403_c: D-Glucoside glucohydrolase | D-Glucoside + H2O <-> ROH + D-Glucose | cytosol | 3.2.1.21 | mfol:DXT68_14260 | -
rxn33580_c: Cellobiose Glucohydrolase | CELB + H2O <-> 2 beta-D-Glucose | cytosol | 3.2.1.21 | mfol:DXT68_14260 | -
rxn01967_c: beta-D-Glucose 1-phosphate 1,6-phosphomutase | beta-D-Glucose 1-phosphate <-> beta-D-Glucose 6-phosphate | cytosol | 5.4.2.6 | seon:BWZ22_01130 or bacc:BRDCF_p883 | -